One subsystem of Path2Models BMID000000141133, a genome-scale metabolic model of Nitrosococcus halophilus (strain Nc4): 1 reaction and 2 genes.
The model assigns no subsystems; reactions are grouped by the KEGG pathway of their KEGG reaction, so a group may be only a fragment of its pathway. Arrows are two-way because the pipeline did not curate directions.

- H2O + dTDP-4-dehydro-6-deoxy-alpha-D-glucose <=> dTDP-alpha-D-glucose in the intracellular. dTDPglucose 4,6-hydro-lyase (EC 4.2.1.46), encoded by Nhal_2216 or MetaCyc_GHH2_2247_MONOMER.

Genes: Nhal_2216, MetaCyc_GHH2_2247_MONOMER

Subsystem: Biosynthesis of vancomycin group antibiotics